Sphingolipid metabolism - Elizabethkingia anophelis JM-87
KEGG pathway een00600
Organism: Elizabethkingia anophelis JM-87 (Prokaryotes > Bacteria > Bacteroidota > Elizabethkingia)
The steps and any description are KEGG's general ones. This genome's genes are matched to them by orthology.
Class: Metabolism > Lipid metabolism

Reactions:
* Digalactosylceramide => Galactosylceramide. Digalactosylceramide + H2O <=> Galactosylceramide + D-Galactose (R04019, EC 3.2.1.22). Catalysed by alpha-galactosidase: BBD30_18535, BBD30_18570.
* Sulfatide => Galactosylceramide. Sulfatide + H2O <=> Galactosylceramide + Sulfate (R04856, EC 3.1.6.8). Catalysed by arylsulfatase A: BBD30_11855.
* Lactosylceramide => Glucosylceramide. Lactosylceramide + H2O <=> Glucosylceramide + D-Galactose (R03355, EC 3.2.1.23). Catalysed by beta-galactosidase: BBD30_08335, BBD30_08955, BBD30_13720.
* Lactosylceramide sulfate => Lactosylceramide. Lactosylceramide sulfate + H2O <=> Lactosylceramide + Sulfate (R12961, EC 3.1.6.8). Catalysed by arylsulfatase A: BBD30_11855.
* Gangliotriaosylceramide-II3 sulfate => Lactosylceramide sulfate. Gangliotriaosylceramide-II3 sulfate + H2O <=> Lactosylceramide sulfate + N-Acetyl-D-galactosamine (R12963, EC 3.2.1.52). Catalysed by hexosaminidase: BBD30_00495, BBD30_05400, BBD30_14465, BBD30_17725.
* Globoside => alpha-D-Galactosyl-(1->4)-beta-D-galactosyl-(1->4)-beta-D-glucosyl-(1<->1)-ceramide. alpha-D-Galactosyl-(1->4)-beta-D-galactosyl-(1->4)-beta-D-glucosyl-(1<->1)-ceramide + N-Acetyl-D-galactosamine <=> Globoside + H2O (R04184, EC 3.2.1.52). Catalysed by hexosaminidase: BBD30_00495, BBD30_05400, BBD30_14465, BBD30_17725.
* alpha-D-Galactosyl-(1->4)-beta-D-galactosyl-(1->4)-beta-D-glucosyl-(1<->1)-ceramide => Lactosylceramide. alpha-D-Galactosyl-(1->4)-beta-D-galactosyl-(1->4)-beta-D-glucosyl-(1<->1)-ceramide + H2O <=> D-Galactose + Lactosylceramide (R03618, EC 3.2.1.22). Catalysed by alpha-galactosidase: BBD30_18535, BBD30_18570.
* N-Acetyl-D-galactosaminyl-(N-acetylneuraminyl)-D-galactosyl-D-glucosylceramide => GM3. N-Acetyl-D-galactosaminyl-(N-acetylneuraminyl)-D-galactosyl-D-glucosylceramide + H2O <=> GM3 + N-Acetyl-D-galactosamine (R04586, EC 3.2.1.52). Catalysed by hexosaminidase: BBD30_00495, BBD30_05400, BBD30_14465, BBD30_17725.
* GA2 => Lactosylceramide. GA2 + H2O <=> Lactosylceramide + N-Acetyl-D-galactosamine (R03492, EC 3.2.1.52). Catalysed by hexosaminidase: BBD30_00495, BBD30_05400, BBD30_14465, BBD30_17725.
